Path2Models BMID000000142393: Inositol phosphate metabolism
Organism: Actinoplanes sp. (strain ATCC 31044 / CBS 674.73 / SE50/110)
15 reactions and 15 genes.
The model assigns no subsystems; reactions are grouped by the KEGG pathway of their KEGG reaction, so a group may be only a fragment of its pathway. Arrows are two-way because the pipeline did not curate directions.

1. D-glyceraldehyde-3-phosphate aldose-ketose-isomerase (MNXR5115_i), EC 5.3.1.1
   glycerone phosphate <=> D-glyceraldehyde 3-phosphate  (intracellular)
   Genes: ACPL_1856

2. 1D-myo-inositol-3-phosphate lyase (isomerizing) (MNXR60386_i), EC 5.5.1.4
   beta-D-glucose 6-phosphate(2-) <=> 1D-myo-inositol 3-phosphate(2-)  (intracellular)
   Genes: ACPL_8353

3. 1D-myo-Inositol 3-phosphate phosphohydrolase (MNXR3546_i), EC 3.1.3.25
   H2O + 1D-myo-inositol 3-phosphate(2-) <=> myo-inositol + phosphate  (intracellular)
   Genes: ACPL_2458 or ACPL_3954 or ACPL_6601 or ACPL_7113

4. myo-Inositol:NAD+ 2-oxidoreductase (MNXR3109_i), EC 1.1.1.18
   H(+) + NADH(2-) + 2,4,6/3,5-pentahydroxycyclohexanone <=> myo-inositol + NAD(+)  (intracellular)
   Genes: ACPL_2914

5. 1D-myo-Inositol 4-phosphate phosphohydrolase (MNXR3547_i), EC 3.1.3.25
   H2O + 1D-myo-inositol 4-phosphate(2-) <=> myo-inositol + phosphate  (intracellular)
   Genes: ACPL_2458 or ACPL_3954 or ACPL_6601 or ACPL_7113

6. 1D-myo-Inositol 1-phosphate phosphohydrolase (MNXR3542_i), EC 3.1.3.25
   H2O + 1D-myo-inositol 1-phosphate(2-) <=> myo-inositol + phosphate  (intracellular)
   Genes: ACPL_2458 or ACPL_3954 or ACPL_6601 or ACPL_7113

7. 3-Oxopropanoate:NAD+ oxidoreductase (decarboxylating, CoA-acetylating) (MNXR3607_i), EC 1.2.1.-, 1.2.1.18, 1.2.1.27
   CoA + 3-oxopropanoate + NAD(+) <=> NADH(2-) + CO(2) + acetyl-CoA(4-)  (intracellular)
   Genes: ACPL_2462

8. 3-Oxopropanoate:NADP+ oxidoreductase (decarboxylating, CoA-acetylating) (MNXR5704_i), EC 1.2.1.-, 1.2.1.18
   CO(2) + acetyl-CoA(4-) + NADPH <=> CoA + 3-oxopropanoate + NADP(+)  (intracellular)
   Genes: ACPL_2462

9. D-chiro-inositol:NAD+ oxidoreductase (MNXR36685_i), EC 1.1.1.18, 1.1.1.n6
   H(+) + NADH(2-) + 2D-2,3,5/4,6-pentahydroxycyclohexanone <=> 1D-chiro-inositol + NAD(+)  (intracellular)
   Genes: ACPL_2914

10. myo-Inositol-hexakisphosphate 3-phosphohydrolase (MNXR6355_i), EC 3.1.3.62, 3.1.3.8
   H2O + 1D-myo-inositol hexakisphosphate <=> 1D-myo-inositol 1,2,4,5,6-pentakisphosphate(10-) + phosphate  (intracellular)
   Genes: ACPL_259

11. 1-Phosphatidyl-D-myo-inositol inositolphosphohydrolase (MNXR15313_i), EC 3.1.4.3, 4.6.1.13
   H2O + a 1-phosphatidyl-1D-myo-inositol <=> 1,2-diacyl-sn-glycerol + 1D-myo-inositol 1-phosphate(2-)  (intracellular)
   Genes: ACPL_2371 or ACPL_5685

12. 2,4,6/3,5-Pentahydroxycyclohexanone hydro-lyase (MNXR57735_i), EC 4.2.1.44
   H(+) + 3D-3,5/4-trihydroxycyclohexane-1,2-dione + H2O <=> 2,4,6/3,5-pentahydroxycyclohexanone  (intracellular)
   Genes: ACPL_2918

13. 3D-(3,5/4)-Trihydroxycyclohexane-1,2-dione acylhydrolase (decyclizing) (MNXR60863_i), EC 3.7.1.-, 3.7.1.n2
   H(+) + 3D-3,5/4-trihydroxycyclohexane-1,2-dione + H2O <=> H(+) + 5-deoxy-D-glucuronate  (intracellular)
   Genes: ACPL_2919

14. 5-Deoxy-glucuranate isomerase (MNXR18179_i), EC 5.3.1.-, 5.3.1.n1
   5-dehydro-2-deoxy-D-gluconate <=> 5-deoxy-D-glucuronate  (intracellular)
   Genes: ACPL_2920

15. ATP:5-dehydro-2-deoxy-D-gluconate 6-phosphotransferase (MNXR8291_i), EC 2.7.1.92
   H(+) + 6-phosphonato-5-dehydro-2-deoxy-D-gluconate(3-) + ADP <=> 5-dehydro-2-deoxy-D-gluconate + ATP  (intracellular)
   Genes: ACPL_2921